No description (dengxiao01/model_contorl): Peptidoglycan biosynthesis
Organism: Rhodospirillum rubrum ATCC 11170
3 reactions and 4 genes.
The model file names no subsystems; reactions are grouped by the subsystem or pathway that their identifiers have in BiGG, VMH, KEGG or MetaCyc, so a group may be only a fragment of its pathway.

- di-trans,octa-cis-undecaprenyl diphosphate + H2O ⇌ H(+) + di-trans,octa-cis-undecaprenyl phosphate + phosphate in the generic compartment 1. mnxr109723 (EC 3.6.1.27), encoded by uppP1;Rru_A0017 or uppP2;Rru_A1803.
- UMP + di-trans-octa-cis-undecaprenyl diphospho-N-acetyl-alpha-D-muramoyl-L-alanyl-D-glutamyl-meso-2,6-diaminopimeloyl-D-alanyl-D-alanine ⇌ UDP-N-acetyl-alpha-D-muramoyl-L-alanyl-gamma-D-glutamyl-meso-2,6-diaminopimeloyl-D-alanyl-D-alanine + di-trans,octa-cis-undecaprenyl phosphate in the generic compartment 1. mnxr109725 (EC 2.7.8.13), encoded by mraY;Rru_A0953.
- UDP + H(+) + di-trans-octa-cis-undecaprenyl diphospho-[N-acetyl-alpha-D-glucosaminyl-(1->4)]-N-acetyl-alpha-D-muramoyl-L-alanyl-D-glutamyl-meso-2,6-diaminopimeloyl-D-alanyl-D-alanine ⇌ UDP-N-acetyl-alpha-D-glucosamine + di-trans-octa-cis-undecaprenyl diphospho-N-acetyl-alpha-D-muramoyl-L-alanyl-D-glutamyl-meso-2,6-diaminopimeloyl-D-alanyl-D-alanine in the generic compartment 1. mnxr151860 (EC 2.4.1.227), encoded by murG;Rru_A0950.